2702.523 (emmamglass/bacterialvaginosis_interactions): Valine, leucine and isoleucine degradation
Organism: Gardnerella vaginalis
4 reactions and 3 genes.
The model file names no subsystems; reactions are grouped by the subsystem or pathway that their identifiers have in BiGG, VMH, KEGG or MetaCyc, so a group may be only a fragment of its pathway.
The model names genes by KEGG entries, such as gvg:HMPREF0421_21230. These are probably homologs, not this organism's own genes.

1. Propionyl-Coa Carboxylase (rxn20619_c), EC 6.4.1.3
   Propionyl-CoA + ATP + H2CO3 => D-methylmalonyl-CoA + ADP + Phosphate + H+  (cytosol)
   Genes: gvg:HMPREF0421_21230 or gvh:HMPREF9231_0304

2. Valine Transaminase (rxn38055_c), EC 2.6.1.42, 2.6.1.6
   L-Valine + 2-Oxoglutarate <=> 3-Methyl-2-oxobutanoate + L-Glutamate  (cytosol)
   Genes: gvg:HMPREF0421_20722

3. Isoleucine Transaminase (rxn38053_c), EC 2.6.1.42
   L-Isoleucine + 2-Oxoglutarate <=> 3MOP + L-Glutamate  (cytosol)
   Genes: gvg:HMPREF0421_20722

4. BRANCHED-CHAINAMINOTRANSFERLEU-RXN (rxn38054_c), EC 2.6.1.42, 2.6.1.6, 2.6.1.67
   L-Leucine + 2-Oxoglutarate <=> 4MOP + L-Glutamate  (cytosol)
   Genes: gvg:HMPREF0421_20722